Ascorbate and aldarate metabolism in Escherichia coli KTE28
Subsystem of AGORA2 Escherichia coli KTE28, a genome-scale metabolic model of Escherichia coli KTE28, version 2.01. It holds 8 reactions and 13 genes.

1. 2-Dehydro-3-deoxy-L-arabinonate hydro-lyase (2DDPENTHL), EC 4.2.1.43
   2-Dehydro-3-deoxy-L-pentonate → 2,5-Dioxopentanoate + H2O  (cytosol)
   Genes: WEO_RS12050 or WP_000048190.1

2. L-ascorbate 6-phosphate lactonase (ASCBPL), EC 3.1.1.-
   L-ascorbate-6-phosphate + H2O → 3-keto-L-gulonate-6-phosphate + H+  (cytosol)
   Genes: WEO_RS01040

3. galactarate dehydratase (GALCTD), EC 4.2.1.42
   D-Galactarate → 5-Dehydro-4-deoxy-D-glucarate + H2O  (cytosol)
   Genes: WEO_RS06630 or (WEO_RS12115 or WEO_RS03360 or WP_001527248.1 or WP_001226623.1)

4. 5-dehydro-4-deoxyglucarate aldolase (GLCRAL), EC 4.1.2.20
   5-Dehydro-4-deoxy-D-glucarate → 2-Hydroxy-3-oxopropanoate + Pyruvate  (cytosol)
   Genes: WEO_RS06640

5. 2-dehydro-3-deoxyglucarate aldolase (EC 4.1.2.20) (2DH3DGLCA)
   2-Hydroxy-3-oxopropanoate + Pyruvate ⇌ 2-Dehydro-3-deoxy-D-glucarate  (cytosol)
   Genes: WEO_RS06640

6. glucarate dehydratase (GLCRD), EC 4.2.1.40
   D-glucarate(2-) → 5-Dehydro-4-deoxy-D-glucarate + H2O  (cytosol)
   Genes: WEO_RS08510 or WP_001525503.1 or WP_000098232.1

7. D-glucarate hydro-lyase (GLCRHL), EC 4.2.1.40
   D-glucarate(2-) → 2-Dehydro-3-deoxy-D-glucarate + H2O  (cytosol)
   Genes: WP_001525503.1 or WEO_RS08510 or WP_000098232.1

8. L-Gulono-1,4-lactone lactonohydrolase (LGCN14LACH)
   L-gulono-1,4-lactone + H2O ⇌ L-gulonate + H+  (cytosol)
   Genes: WP_000635528.1